One subsystem of AGORA 1.03 Enterococcus sp. 7L76, a genome-scale metabolic model of Enterococcus sp. 7L76: 4 reactions and 4 genes.

- Dimethylallyl diphosphate + Isopentenyl diphosphate -> Geranyl diphosphate + Diphosphate in the cytosol. Dimethylallyltranstransferase (EC 2.5.1.1), encoded by 657310.3.peg.1317.
- Geranyl diphosphate + Isopentenyl diphosphate -> Farnesyl diphosphate + Diphosphate in the cytosol. Geranyltranstransferase (EC 2.5.1.10), encoded by 657310.3.peg.1317.
- Farnesyl diphosphate + Isopentenyl diphosphate -> 2-trans,6-trans,10-trans-geranylgeranyl diphosphate(3-) + Diphosphate in the cytosol. Farnesyltranstransferase (EC 2.5.1.29), encoded by (657310.3.peg.2237 and 657310.3.peg.2238) or 657310.3.peg.433.
- Coenzyme A + (R)-mevalonate + 2 Nicotinamide adenine dinucleotide phosphate <-> 2 proton + Hydroxymethylglutaryl-CoA + 2 Nicotinamide adenine dinucleotide phosphate - reduced in the cytosol. (R)-Mevalonate:NADP+ Oxidoreductase (Coa Acylating), no gene assigned.

Genes: 657310.3.peg.1317, 657310.3.peg.2237, 657310.3.peg.2238, 657310.3.peg.433

Subsystem: Cholesterol metabolism